De Novo Triacylglycerol Biosynthesis TG(i-22:0/20:0/10:0) (SMP0041840, PW042744)

Organism: Homo sapiens
Category: Metabolic

Description
A triglyceride (TG, triacylglycerol, TAG, or triacylglyceride) is an ester derived from glycerol and three fatty acids. Triglycerides are the main constituents of body fat in humans and other animals, as well as vegetable fat. They are also present in the blood to enable the bidirectional transference of adipose fat and blood glucose from the liver, and are a major component of human skin oils. (Wikipedia) De novo biosynthesis of triglycerides is also known as the phosphatidic acid pathway, and it is mainly associated with the liver and adipose tissue. All membrane-localized enzymes are coloured dark green in the image. First, dihydroxyacetone phosphate (or glycerone phosphate) from glycolysis is used by the cytosolic enzyme glycerol-3-phosphate dehydrogenase [NAD(+)] to synthesize sn-glycerol 3-phosphate. Second, the mitochondrial outer membrane enzyme glycerol-3-phosphate acyltransferase esterifies an acyl-group to the sn-1 position of sn-glycerol 3-phosphate to form 1-acyl-sn-glycerol 3-phosphate (lysophosphatidic acid or LPA). The next three steps are localized to the endoplasmic reticulum membrane. The enzyme 1-acyl-sn-glycerol-3-phosphate acyltransferase converts LPA into phosphatidic acid (1,2-diacyl-sn-glycerol 3-phosphate) by esterifying an acyl-group to the sn-2 position of the glycerol backbone. Next, magnesium-dependent phosphatidate phosphatase catalyzes the conversion of phosphatidic acid into diacylglycerol. Last, the enzyme diacylglycerol O-acyltransferase synthesizes triacylglycerol from diacylglycerol and a fatty acyl-CoA.

Reactions
1. NADH + Dihydroxyacetone phosphate + Hydrogen Ion => NAD + Glycerol 3-phosphate; catalyst: Glycerol-3-phosphate dehydrogenase [NAD(+)], cytoplasmic (GPD1)
2. Isodocosanoyl-CoA + Glycerol 3-phosphate => Coenzyme A + LPA(i-22:0/0:0); catalyst: Glycerol-3-phosphate acyltransferase 1, mitochondrial (GPAM)
3. Eicosanoyl-CoA + LPA(i-22:0/0:0) => Coenzyme A + PA(i-22:0/20:0); catalyst: 1-acyl-sn-glycerol-3-phosphate acyltransferase alpha (AGPAT1)
4. Water + PA(i-22:0/20:0) => DG(i-22:0/20:0/0:0) + Phosphate; catalyst: Phosphatidate phosphatase LPIN1 (LPIN1)
5. DG(i-22:0/20:0/0:0) + Decanoyl-CoA => Coenzyme A + TG(i-22:0/20:0/10:0); catalyst: Diacylglycerol O-acyltransferase 1 (DGAT1)

Linked pathways
Glycolysis via Dihydroxyacetone phosphate

Proteins
Glycerol-3-phosphate acyltransferase 1, mitochondrial (GPAM, Q9HCL2); Glycerol-3-phosphate dehydrogenase [NAD(+)], cytoplasmic (GPD1, P21695); 1-acyl-sn-glycerol-3-phosphate acyltransferase alpha (AGPAT1, Q99943); Diacylglycerol O-acyltransferase 1 (DGAT1, O75907); Phosphatidate phosphatase LPIN1 (LPIN1, Q14693)

Metabolites
Coenzyme A; DG(i-22:0/20:0/0:0); Decanoyl-CoA; Dihydroxyacetone phosphate; Eicosanoyl-CoA; Glycerol 3-phosphate; Hydrogen Ion; Isodocosanoyl-CoA; LPA(i-22:0/0:0); NAD; NADH; PA(i-22:0/20:0); Phosphate; TG(i-22:0/20:0/10:0); Water

References
PMID 18238778, PMID 21873652, PMID 16214399, PMID 8944226, PMID 24549054, PMID 7772607, PMID 14702039, PMID 17974005